Glycerophospholipid metabolism in an organism or community that the file does not name
Subsystem of AA6 (Toepfer-Lab/C7-maize-syncom), a genome-scale metabolic model of an organism or community that the file does not name. It holds 131 reactions and 24 genes.
The model file names no subsystems; reactions are grouped by the subsystem or pathway that their identifiers have in BiGG, VMH, KEGG or MetaCyc, so a group may be only a fragment of its pathway.

reaction | equation | compartment | EC | gene rule | PMID
2AACLPGT160: 2 acyl acyl carrier protein glycerophospho glycerol acyltransferase  n C160 | 2-Acyl-sn-glycero-3-phosphoglycerol (n-C16:0) + Palmitoyl-ACP (n-C16:0ACP) => Acyl carrier protein + Phosphatidylglycerol (dihexadecanoyl, n-C16:0) | cytosol | - | WP_079215716.1 | -
2AACLPGT181: 2 acyl acyl carrier protein glycerophospho glycerol acyltransferase  n C160 | 2-Acyl-sn-glycero-3-phosphoglycerol (n-C18:1) + Cis-octadec-11-enoyl-[acyl-carrier protein] (n-C18:1) => Acyl carrier protein + Phosphatidylglycerol (dioctadec-11-enoyl, n-C18:1) | cytosol | - | WP_079215716.1 | -
2AACLPPEAT160: 2 acyl acyl carrier protein glycerophospho glycerol acyltransferase  n C160 | 2-Acyl-sn-glycero-3-phosphoethanolamine (n-C16:0) + Palmitoyl-ACP (n-C16:0ACP) => Acyl carrier protein + Phosphatidylethanolamine (dihexadecanoyl, n-C16:0) | cytosol | - | WP_079215716.1 | -
2AACLPPEAT181: 2 acyl acyl carrier protein glycerophospho glycerol acyltransferase  n C160 | 2-Acyl-sn-glycero-3-phosphoethanolamine (n-C18:1) + Cis-octadec-11-enoyl-[acyl-carrier protein] (n-C18:1) => Acyl carrier protein + Phosphatidylethanolamine (dioctadec-11-enoyl, n-C18:1) | cytosol | - | WP_079215716.1 | -
2AGPEAT120: 2-acyl-glycerophospho-ethanolamine acyltransferase (n-C12:0) | 2-Acyl-sn-glycero-3-phosphoethanolamine (n-C12:0) + ATP + Dodecanoate (n-C12:0) => AMP + Phosphatidylethanolamine (didodecanoyl, n-C12:0) + Diphosphate | cytosol | - | - | -
2AGPEAT141: 2-acyl-glycerophospho-ethanolamine acyltransferase (n-C14:1) | 2-Acyl-sn-glycero-3-phosphoethanolamine (n-C14:1) + ATP + Tetradecenoate (n-C14:1) => AMP + Phosphatidylethanolamine (ditetradec-7-enoyl, n-C14:1) + Diphosphate | cytosol | - | - | -
2AGPEAT180: 2-acyl-glycerophospho-ethanolamine acyltransferase (n-C18:0) | 2-Acyl-sn-glycero-3-phosphoethanolamine (n-C18:0) + ATP + Octadecanoate (n-C18:0) => AMP + Phosphatidylethanolamine (dioctadecanoyl, n-C18:0) + Diphosphate | cytosol | 2.3.1.40 | - | -
2AGPGAT120: 2-acyl-glycerophospho-glycerol acyltransferase (n-C12:0) | 2-Acyl-sn-glycero-3-phosphoglycerol (n-C12:0) + ATP + Dodecanoate (n-C12:0) => AMP + Phosphatidylglycerol (didodecanoyl, n-C12:0) + Diphosphate | cytosol | - | - | -
2AGPGAT141: 2-acyl-glycerophospho-glycerol acyltransferase (n-C14:1) | 2-Acyl-sn-glycero-3-phosphoglycerol (n-C14:1) + ATP + Tetradecenoate (n-C14:1) => AMP + Phosphatidylglycerol (ditetradec-7-enoyl, n-C14:1) + Diphosphate | cytosol | - | - | -
2AGPGAT180: 2-acyl-glycerophospho-glycerol acyltransferase (n-C18:0) | 2-Acyl-sn-glycero-3-phosphoglycerol (n-C18:0) + ATP + Octadecanoate (n-C18:0) => AMP + Phosphatidylglycerol (dioctadecanoyl, n-C18:0) + Diphosphate | cytosol | - | - | -
ACPPAT140: Acyl-(acyl carrier protein):phosphate acyltransferase (C14:0) | H+ + Myristoyl-ACP (n-C14:0ACP) + Phosphate => Acyl carrier protein + Tetradecanoyl-phosphate (n-C14:0) | cytosol | - | WP_006463505.1 and WP_079215350.1 | -
APH140: Acylphosphatase (C14:0) | H2O + Tetradecanoyl-phosphate (n-C14:0) => 2 H+ + Phosphate + Tetradecanoate (n-C14:0) | cytosol | - | - | -
2AGPEAT140: 2-acyl-glycerophospho-ethanolamine acyltransferase (n-C14:0) | 2-Acyl-sn-glycero-3-phosphoethanolamine (n-C14:0) + ATP + Tetradecanoate (n-C14:0) => AMP + Phosphatidylethanolamine (ditetradecanoyl, n-C14:0) + Diphosphate | cytosol | - | - | -
2AGPGAT140: 2-acyl-glycerophospho-glycerol acyltransferase (n-C14:0) | 2-Acyl-sn-glycero-3-phosphoglycerol (n-C14:0) + ATP + Tetradecanoate (n-C14:0) => AMP + Phosphatidylglycerol (ditetradecanoyl, n-C14:0) + Diphosphate | cytosol | - | - | -
ACPPAT160: Acyl-(acyl carrier protein):phosphate acyltransferase (C16:0) | H+ + Palmitoyl-ACP (n-C16:0ACP) + Phosphate => Acyl carrier protein + Hexadecanoyl-phosphate (n-C16:0) | cytosol | - | WP_006463505.1 and WP_079215350.1 | -
APG3PAT160: Acyl-phosphate:glycerol-3-phosphate acyltransferase (C16:0) | Glycerol 3-phosphate + Hexadecanoyl-phosphate (n-C16:0) => 1-hexadecanoyl-sn-glycerol 3-phosphate + H+ + Phosphate | cytosol | - | WP_079216647.1 | -
AGPAT160: 1-hexadecanoyl-sn-glycerol 3-phosphate O-acyltransferase (n-C16:0) | 1-hexadecanoyl-sn-glycerol 3-phosphate + Palmitoyl-ACP (n-C16:0ACP) => Acyl carrier protein + 1,2-dihexadecanoyl-sn-glycerol 3-phosphate | cytosol | 2.3.1.51 | WP_079216790.1 or WP_079219203.1 | -
DASYN160: CDP-diacylglycerol synthetase (n-C16:0) | CTP + H+ + 1,2-dihexadecanoyl-sn-glycerol 3-phosphate => CDP-1,2-dihexadecanoylglycerol + Diphosphate | cytosol | 2.7.7.41 | WP_079215126.1 | -
CDAPPA160: CDP-Diacylglycerol pyrophostatase (n-C16:0) | CDP-1,2-dihexadecanoylglycerol + H2O => CMP + 2 H+ + 1,2-dihexadecanoyl-sn-glycerol 3-phosphate | cytosol | 3.6.1.26 | WP_237772379.1 | -
PAPA160: Phosphatidate phosphatase (n-C16:0) | H2O + 1,2-dihexadecanoyl-sn-glycerol 3-phosphate => 1,2-Diacyl-sn-glycerol (dihexadecanoyl, n-C16:0) + Phosphate | cytosol | 3.1.3.4 | - | -
DAGK160: Diacylglycerol kinase (n-C16:0) | 1,2-Diacyl-sn-glycerol (dihexadecanoyl, n-C16:0) + ATP => ADP + H+ + 1,2-dihexadecanoyl-sn-glycerol 3-phosphate | cytosol | 2.7.1.107 | WP_079214813.1 | -
PGSA160: Phosphatidylglycerol synthase (n-C16:0) | CDP-1,2-dihexadecanoylglycerol + Glycerol 3-phosphate => CMP + H+ + Phosphatidylglycerophosphate (dihexadecanoyl, n-C16:0) | cytosol | 2.7.8.5 | WP_079215331.1 | -
PGPP160: Phosphatidylglycerol phosphate phosphatase (n-C16:0) | H2O + Phosphatidylglycerophosphate (dihexadecanoyl, n-C16:0) => Phosphatidylglycerol (dihexadecanoyl, n-C16:0) + Phosphate | cytosol | 3.1.3.27 | WP_420809754.1 | -
PSSA160: Phosphatidylserine syntase (n-C16:0) | CDP-1,2-dihexadecanoylglycerol + L-Serine => CMP + H+ + Phosphatidylserine (dihexadecanoyl, n-C16:0) | cytosol | 2.7.8.8 | WP_079214371.1 | -
PSD160: Phosphatidylserine decarboxylase (n-C16:0) | H+ + Phosphatidylserine (dihexadecanoyl, n-C16:0) => CO2 + Phosphatidylethanolamine (dihexadecanoyl, n-C16:0) | cytosol | 4.1.1.65 | WP_079214370.1 | -
ACPPAT181: Acyl-(acyl carrier protein):phosphate acyltransferase (C18:1) | H+ + Cis-octadec-11-enoyl-[acyl-carrier protein] (n-C18:1) + Phosphate => Acyl carrier protein + Octadecanoyl-phosphate (n-C18:1) | cytosol | - | WP_006463505.1 and WP_079215350.1 | -
APG3PAT181: Acyl-phosphate:glycerol-3-phosphate acyltransferase (C18:1) | Glycerol 3-phosphate + Octadecanoyl-phosphate (n-C18:1) => 1-octadec-11-enoyl-sn-glycerol 3-phosphate + H+ + Phosphate | cytosol | - | WP_079216647.1 | -
AGPAT181: 1-octadec-7-enoyl-sn-glycerol 3-phosphate O-acyltransferase (n-C18:1) | 1-octadec-11-enoyl-sn-glycerol 3-phosphate + Cis-octadec-11-enoyl-[acyl-carrier protein] (n-C18:1) => Acyl carrier protein + 1,2-dioctadec-11-enoyl-sn-glycerol 3-phosphate | cytosol | 2.3.1.51 | WP_079219203.1 | -
DASYN181: CDP-diacylglycerol synthetase (n-C18:1) | CTP + H+ + 1,2-dioctadec-11-enoyl-sn-glycerol 3-phosphate => CDP-1,2-dioctadec-11-enoylglycerol + Diphosphate | cytosol | 2.7.7.41 | WP_079215126.1 | -
CDAPPA181: CDP-Diacylglycerol pyrophostatase (n-C18:1) | CDP-1,2-dioctadec-11-enoylglycerol + H2O => CMP + 2 H+ + 1,2-dioctadec-11-enoyl-sn-glycerol 3-phosphate | cytosol | 3.6.1.26 | WP_237772379.1 | -
PGSA181: Phosphatidylglycerol synthase (n-C18:1) | CDP-1,2-dioctadec-11-enoylglycerol + Glycerol 3-phosphate => CMP + H+ + Phosphatidylglycerophosphate (dioctadec-11-enoyl, n-C18:1) | cytosol | 2.7.8.5 | WP_079215331.1 | -
PGPP181: Phosphatidylglycerol phosphate phosphatase (n-C18:1) | H2O + Phosphatidylglycerophosphate (dioctadec-11-enoyl, n-C18:1) => Phosphatidylglycerol (dioctadec-11-enoyl, n-C18:1) + Phosphate | cytosol | 3.1.3.27 | WP_420809754.1 | -
PSSA181: Phosphatidylserine syntase (n-C18:1) | CDP-1,2-dioctadec-11-enoylglycerol + L-Serine => CMP + H+ + Phosphatidylserine (dioctadec-11-enoyl, n-C18:1) | cytosol | 2.7.8.8 | WP_079214371.1 | -
PSD181: Phosphatidylserine decarboxylase (n-C18:1) | H+ + Phosphatidylserine (dioctadec-11-enoyl, n-C18:1) => CO2 + Phosphatidylethanolamine (dioctadec-11-enoyl, n-C18:1) | cytosol | 4.1.1.65 | WP_079214370.1 | -
DAGK120: Diacylglycerol kinase (n-C12:0) | 1,2-Diacyl-sn-glycerol (didodecanoyl, n-C12:0) + ATP => ADP + H+ + 1,2-didodecanoyl-sn-glycerol 3-phosphate | cytosol | - | - | -
DASYN120: CDP-diacylglycerol synthetase (n-C12:0) | CTP + H+ + 1,2-didodecanoyl-sn-glycerol 3-phosphate => CDP-1,2-didodecanoylglycerol + Diphosphate | cytosol | 2.7.7.41 | WP_079215126.1 | -
CDAPPA120: CDP-Diacylglycerol pyrophostatase (n-C12:0) | CDP-1,2-didodecanoylglycerol + H2O => CMP + 2 H+ + 1,2-didodecanoyl-sn-glycerol 3-phosphate | cytosol | 3.6.1.26 | WP_237772379.1 | -
PGSA120: Phosphatidylglycerol synthase (n-C12:0) | CDP-1,2-didodecanoylglycerol + Glycerol 3-phosphate => CMP + H+ + Phosphatidylglycerophosphate (didodecanoyl, n-C12:0) | cytosol | 2.7.8.5 | WP_079215331.1 | -
PGPP120: Phosphatidylglycerol phosphate phosphatase (n-C14:0) | H2O + Phosphatidylglycerophosphate (didodecanoyl, n-C12:0) => Phosphatidylglycerol (didodecanoyl, n-C12:0) + Phosphate | cytosol | 3.1.3.27 | WP_420809754.1 | -
DAGK140: Diacylglycerol kinase (n-C14:0) | 1,2-Diacyl-sn-glycerol (ditetradecanoyl, n-C14:0) + ATP => ADP + H+ + 1,2-ditetradecanoyl-sn-glycerol 3-phosphate | cytosol | - | - | -
DASYN140: CDP-diacylglycerol synthetase (n-C14:0) | CTP + H+ + 1,2-ditetradecanoyl-sn-glycerol 3-phosphate => CDP-1,2-ditetradecanoylglycerol + Diphosphate | cytosol | 2.7.7.41 | WP_079215126.1 | -
CDAPPA140: CDP-Diacylglycerol pyrophostatase (n-C14:0) | CDP-1,2-ditetradecanoylglycerol + H2O => CMP + 2 H+ + 1,2-ditetradecanoyl-sn-glycerol 3-phosphate | cytosol | 3.6.1.26 | WP_237772379.1 | -
PGSA140: Phosphatidylglycerol synthase (n-C14:0) | CDP-1,2-ditetradecanoylglycerol + Glycerol 3-phosphate => CMP + H+ + Phosphatidylglycerophosphate (ditetradecanoyl, n-C14:0) | cytosol | - | WP_079215331.1 | -
PGPP140: Phosphatidylglycerol phosphate phosphatase (n-C14:0) | H2O + Phosphatidylglycerophosphate (ditetradecanoyl, n-C14:0) => Phosphatidylglycerol (ditetradecanoyl, n-C14:0) + Phosphate | cytosol | - | WP_420809754.1 | -
DAGK141: Diacylglycerol kinase (n-C14:1) | 1,2-Diacyl-sn-glycerol (ditetradec-7-enoyl, n-C14:1) + ATP => ADP + H+ + 1,2-ditetradec-7-enoyl-sn-glycerol 3-phosphate | cytosol | - | - | -
DASYN141: CDP-diacylglycerol synthetase (n-C14:1) | CTP + H+ + 1,2-ditetradec-7-enoyl-sn-glycerol 3-phosphate => CDP-1,2-ditetradec-7-enoylglycerol + Diphosphate | cytosol | 2.7.7.41 | WP_079215126.1 | -
CDAPPA141: CDP-Diacylglycerol pyrophostatase (n-C14:1) | CDP-1,2-ditetradec-7-enoylglycerol + H2O => CMP + 2 H+ + 1,2-ditetradec-7-enoyl-sn-glycerol 3-phosphate | cytosol | 3.6.1.26 | WP_237772379.1 | -
PGSA141: Phosphatidylglycerol synthase (n-C14:1) | CDP-1,2-ditetradec-7-enoylglycerol + Glycerol 3-phosphate => CMP + H+ + Phosphatidylglycerophosphate (ditetradec-7-enoyl, n-C14:1) | cytosol | - | WP_079215331.1 | -
PGPP141: Phosphatidylglycerol phosphate phosphatase (n-C14:1) | H2O + Phosphatidylglycerophosphate (ditetradec-7-enoyl, n-C14:1) => Phosphatidylglycerol (ditetradec-7-enoyl, n-C14:1) + Phosphate | cytosol | - | WP_420809754.1 | -
DAGK161: Diacylglycerol kinase (n-C16:1) | 1,2-Diacyl-sn-glycerol (dihexadec-9-enoyl, n-C16:1) + ATP => ADP + H+ + 1,2-dihexadec-9-enoyl-sn-glycerol 3-phosphate | cytosol | - | - | -
DASYN161: CDP-diacylglycerol synthetase (n-C16:1) | CTP + H+ + 1,2-dihexadec-9-enoyl-sn-glycerol 3-phosphate => CDP-1,2-dihexadec-9-enoylglycerol + Diphosphate | cytosol | 2.7.7.41 | WP_079215126.1 | -
CDAPPA161: CDP-Diacylglycerol pyrophostatase (n-C16:1) | CDP-1,2-dihexadec-9-enoylglycerol + H2O => CMP + 2 H+ + 1,2-dihexadec-9-enoyl-sn-glycerol 3-phosphate | cytosol | 3.6.1.26 | WP_237772379.1 | -
PGSA161: Phosphatidylglycerol synthase (n-C16:1) | CDP-1,2-dihexadec-9-enoylglycerol + Glycerol 3-phosphate => CMP + H+ + Phosphatidylglycerophosphate (dihexadec-9-enoyl, n-C16:1) | cytosol | 2.7.8.5 | WP_079215331.1 | -
PGPP161: Phosphatidylglycerol phosphate phosphatase (n-C16:1) | H2O + Phosphatidylglycerophosphate (dihexadec-9-enoyl, n-C16:1) => Phosphatidylglycerol (dihexadec-9-enoyl, n-C16:1) + Phosphate | cytosol | 3.1.3.27 | WP_420809754.1 | -
PSSA161: Phosphatidylserine syntase (n-C16:1) | CDP-1,2-dihexadec-9-enoylglycerol + L-Serine => CMP + H+ + Phosphatidylserine (dihexadec-9-enoyl, n-C16:1) | cytosol | 2.7.8.8 | WP_079214371.1 | -
PSD161: Phosphatidylserine decarboxylase (n-C16:1) | H+ + Phosphatidylserine (dihexadec-9-enoyl, n-C16:1) => CO2 + Phosphatidylethanolamine (dihexadec-9enoyl, n-C16:1) | cytosol | 4.1.1.65 | WP_079214370.1 | -
DAGK180: Diacylglycerol kinase (n-C18:0) | 1,2-Diacyl-sn-glycerol (dioctadecanoyl, n-C18:0) + ATP => ADP + H+ + 1,2-dioctadecanoyl-sn-glycerol 3-phosphate | cytosol | - | - | -
DASYN180: CDP-diacylglycerol synthetase (n-C18:0) | CTP + H+ + 1,2-dioctadecanoyl-sn-glycerol 3-phosphate => CDP-1,2-dioctadecanoylglycerol + Diphosphate | cytosol | 2.7.7.41 | WP_079215126.1 | -
CDAPPA180: CDP-Diacylglycerol pyrophostatase (n-C18:0) | CDP-1,2-dioctadecanoylglycerol + H2O => CMP + 2 H+ + 1,2-dioctadecanoyl-sn-glycerol 3-phosphate | cytosol | 3.6.1.26 | WP_237772379.1 | -
PGSA180: Phosphatidylglycerol synthase (n-C18:0) | CDP-1,2-dioctadecanoylglycerol + Glycerol 3-phosphate => CMP + H+ + Phosphatidylglycerophosphate (dioctadecanoyl, n-C18:0) | cytosol | 2.7.8.5 | WP_079215331.1 | -
PGPP180: Phosphatidylglycerol phosphate phosphatase (n-C18:0) | H2O + Phosphatidylglycerophosphate (dioctadecanoyl, n-C18:0) => Phosphatidylglycerol (dioctadecanoyl, n-C18:0) + Phosphate | cytosol | 3.1.3.27 | WP_420809754.1 | -
GPDDA1: Glycerophosphodiester phosphodiesterase (Glycerophosphocholine) | Sn-Glycero-3-phosphocholine + H2O => Choline + Glycerol 3-phosphate + H+ | cytosol | 3.1.4.2, 3.1.4.46 | WP_079216249.1 or WP_079218555.1 | -
G3PAT160: Glycerol-3-phosphate acyltransferase (C16:0) | Glycerol 3-phosphate + Palmitoyl-ACP (n-C16:0ACP) => 1-hexadecanoyl-sn-glycerol 3-phosphate + Acyl carrier protein | cytosol | 2.3.1.15 | WP_006463505.1 | -
G3PAT181: Glycerol-3-phosphate acyltransferase (C18:1) | Glycerol 3-phosphate + Cis-octadec-11-enoyl-[acyl-carrier protein] (n-C18:1) => 1-octadec-11-enoyl-sn-glycerol 3-phosphate + Acyl carrier protein | cytosol | 2.3.1.15 | WP_006463505.1 | -
G3PD1ir: Glycerol 3 phosphate dehydrogenase  NAD | Dihydroxyacetone phosphate + H+ + NADH <=> Glycerol 3-phosphate + NAD+ | cytosol | 1.1.1.8, 1.1.1.94 | WP_079217244.1 | -
G3PD4: Glycerol 3 phosphate dehydrogenase  menaquinone 7 | Glycerol 3-phosphate + Menaquinone 7 => Dihydroxyacetone phosphate + Menaquinol 7 | cytosol | - | WP_079214737.1 or WP_079216598.1 | -
GPDDA3: Glycerophosphodiester phosphodiesterase (Glycerophosphoserine) | Glycerophosphoserine + H2O => Glycerol 3-phosphate + H+ + L-Serine | cytosol | 3.1.4.46 | WP_079218555.1 | -
GPDDA4: Glycerophosphodiester phosphodiesterase (Glycerophosphoglycerol) | Glycerophosphoglycerol + H2O => Glycerol 3-phosphate + Glycerol + H+ | cytosol | 3.1.4.46 | WP_079218555.1 | -
GPDDA5: Glycerophosphodiester phosphodiesterase (Glycerophosphoinositol) | Sn-Glycero-3-phospho-1-inositol + H2O => Glycerol 3-phosphate + H+ + Myo-Inositol | cytosol | 3.1.4.44 | WP_079218555.1 | -
LPLIPAL2A160: Lysophospholipase L2 (2-acylglycerophosphotidate, n-C16:0) | 2-hexadecanoyl-sn-glycerol 3-phosphate + H2O => Glycerol 3-phosphate + 2 H+ + Hexadecanoate (n-C16:0) | cytosol | 3.1.1.5 | - | -
LPLIPAL2A161: Lysophospholipase L2 (2-acylglycerophosphotidate, n-C16:1) | 2-hexadec-9-enoyl-sn-glycerol 3-phosphate + H2O => Glycerol 3-phosphate + 2 H+ + Hexadecenoate (n-C16:1) | cytosol | - | - | -
2AGPEAT161: 2-acyl-glycerophospho-ethanolamine acyltransferase (n-C16:1) | 2-Acyl-sn-glycero-3-phosphoethanolamine (n-C16:1) + ATP + Hexadecenoate (n-C16:1) => AMP + Phosphatidylethanolamine (dihexadec-9enoyl, n-C16:1) + Diphosphate | cytosol | - | - | -
2AGPGAT161: 2-acyl-glycerophospho-glycerol acyltransferase (n-C16:1) | 2-Acyl-sn-glycero-3-phosphoglycerol (n-C16:1) + ATP + Hexadecenoate (n-C16:1) => AMP + Phosphatidylglycerol (dihexadec-9-enoyl, n-C16:1) + Diphosphate | cytosol | - | - | -
LPLIPAL2A181: Lysophospholipase L2 (2-acylglycerophosphotidate, n-C18:1) | 2-octadec-11-enoyl-sn-glycerol 3-phosphate + H2O => Glycerol 3-phosphate + 2 H+ + Octadecenoate (n-C18:1) | cytosol | - | - | -
LPLIPAL2E160: Lysophospholipase L2 (2-acylglycerophosphoethanolamine, n-C16:0) | 2-Acyl-sn-glycero-3-phosphoethanolamine (n-C16:0) + H2O => Sn-Glycero-3-phosphoethanolamine + H+ + Hexadecanoate (n-C16:0) | cytosol | 3.1.1.5 | WP_079214204.1 | -
GPDDA2: Glycerophosphodiester phosphodiesterase (Glycerophosphoethanolamine) | Sn-Glycero-3-phosphoethanolamine + H2O => Ethanolamine + Glycerol 3-phosphate + H+ | cytosol | 3.1.4.2, 3.1.4.46 | WP_079216249.1 or WP_079218555.1 | -
PGPP120pp: Phosphatidylglycerol phosphate phosphatase (periplasm, n-C14:0) | H2O + Phosphatidylglycerophosphate (didodecanoyl, n-C12:0) => Phosphatidylglycerol (didodecanoyl, n-C12:0) + Phosphate | periplasm | 3.1.3.27 | WP_420809754.1 | -
CLPNS120pp: Cardiolipin synthase (periplasmic, n-C12:0) | 2 Phosphatidylglycerol (didodecanoyl, n-C12:0) <=> Cardiolipin (tetradodecanoyl, n-C12:0) + Glycerol | periplasm | - | WP_079216183.1 or WP_079216281.1 or WP_079217204.1 | -
CLPNH120pp: Cardiolipin hydrolase (periplasm, n-C12:0) | Cardiolipin (tetradodecanoyl, n-C12:0) + H2O => H+ + 1,2-didodecanoyl-sn-glycerol 3-phosphate + Phosphatidylglycerol (didodecanoyl, n-C12:0) | periplasm | - | - | -
PAPA120pp: Phosphatidate phosphatase (periplasmic, n-C12:0) | H2O + 1,2-didodecanoyl-sn-glycerol 3-phosphate => 1,2-Diacyl-sn-glycerol (didodecanoyl, n-C12:0) + Phosphate | periplasm | - | - | -
PLIPA1G120pp: Phospholipase A1 (phosphatidylglycerol, n-C12:0) (periplasm) | H2O + Phosphatidylglycerol (didodecanoyl, n-C12:0) => 2-Acyl-sn-glycero-3-phosphoglycerol (n-C12:0) + Dodecanoate (n-C12:0) + H+ | periplasm | - | WP_079215726.1 | -
CLPNS140pp: Cardiolipin synthase (periplasmic, n-C14:0) | 2 Phosphatidylglycerol (ditetradecanoyl, n-C14:0) <=> Cardiolipin (tetratetradecanoyl, n-C14:0) + Glycerol | periplasm | - | WP_079216183.1 or WP_079216281.1 or WP_079217204.1 | -
CLPNH140pp: Cardiolipin hydrolase (periplasm, n-C14:0) | Cardiolipin (tetratetradecanoyl, n-C14:0) + H2O => H+ + 1,2-ditetradecanoyl-sn-glycerol 3-phosphate + Phosphatidylglycerol (ditetradecanoyl, n-C14:0) | periplasm | - | - | -
PAPA140pp: Phosphatidate phosphatase (periplasmic, n-C14:0) | H2O + 1,2-ditetradecanoyl-sn-glycerol 3-phosphate => 1,2-Diacyl-sn-glycerol (ditetradecanoyl, n-C14:0) + Phosphate | periplasm | - | - | -
PLIPA1G140pp: Phospholipase A1 (phosphatidylglycerol, n-C14:0) (periplasm) | H2O + Phosphatidylglycerol (ditetradecanoyl, n-C14:0) => 2-Acyl-sn-glycero-3-phosphoglycerol (n-C14:0) + H+ + Tetradecanoate (n-C14:0) | periplasm | - | WP_079215726.1 | -
CLPNS141pp: Cardiolipin synthase (periplasmic, n-C14:1) | 2 Phosphatidylglycerol (ditetradec-7-enoyl, n-C14:1) <=> Cardiolipin (tetratetradec-7-enoyl, n-C14:1) + Glycerol | periplasm | - | WP_079216183.1 or WP_079216281.1 or WP_079217204.1 | -
CLPNH141pp: Cardiolipin hydrolase (periplasm, n-C14:1) | Cardiolipin (tetratetradec-7-enoyl, n-C14:1) + H2O => H+ + 1,2-ditetradec-7-enoyl-sn-glycerol 3-phosphate + Phosphatidylglycerol (ditetradec-7-enoyl, n-C14:1) | periplasm | - | - | -
PAPA141pp: Phosphatidate phosphatase (periplasmic, n-C14:1) | H2O + 1,2-ditetradec-7-enoyl-sn-glycerol 3-phosphate => 1,2-Diacyl-sn-glycerol (ditetradec-7-enoyl, n-C14:1) + Phosphate | periplasm | - | - | -
PLIPA1G141pp: Phospholipase A1 (phosphatidylglycerol, n-C14:1) (periplasm) | H2O + Phosphatidylglycerol (ditetradec-7-enoyl, n-C14:1) => 2-Acyl-sn-glycero-3-phosphoglycerol (n-C14:1) + H+ + Tetradecenoate (n-C14:1) | periplasm | - | WP_079215726.1 | -
CLPNS161pp: Cardiolipin synthase (periplasmic, n-C16:1) | 2 Phosphatidylglycerol (dihexadec-9-enoyl, n-C16:1) <=> Cardiolipin (tetrahexadec-9-enoyl, n-C16:1) + Glycerol | periplasm | - | WP_079216183.1 or WP_079216281.1 or WP_079217204.1 | -
CLPNH161pp: Cardiolipin hydrolase (periplasm, n-C16:1) | Cardiolipin (tetrahexadec-9-enoyl, n-C16:1) + H2O => H+ + 1,2-dihexadec-9-enoyl-sn-glycerol 3-phosphate + Phosphatidylglycerol (dihexadec-9-enoyl, n-C16:1) | periplasm | - | - | -
PAPA161pp: Phosphatidate phosphatase (periplasmic, n-C16:1) | H2O + 1,2-dihexadec-9-enoyl-sn-glycerol 3-phosphate => 1,2-Diacyl-sn-glycerol (dihexadec-9-enoyl, n-C16:1) + Phosphate | periplasm | - | - | -
PLIPA1A161pp: Phospholipase A1 (phosphatidate, n-C16:1) (periplasm) | H2O + 1,2-dihexadec-9-enoyl-sn-glycerol 3-phosphate => 2-hexadec-9-enoyl-sn-glycerol 3-phosphate + Hexadecenoate (n-C16:1) | periplasm | - | WP_079215726.1 | -
PLIPA1G161pp: Phospholipase A1 (phosphatidylglycerol, n-C16:1) (periplasm) | H2O + Phosphatidylglycerol (dihexadec-9-enoyl, n-C16:1) => 2-Acyl-sn-glycero-3-phosphoglycerol (n-C16:1) + H+ + Hexadecenoate (n-C16:1) | periplasm | - | WP_079215726.1 | -
PLIPA2G161pp: Phospholipase A2 (phosphatidylglycerol, n-C16:1) (periplasm) | H2O + Phosphatidylglycerol (dihexadec-9-enoyl, n-C16:1) => 1-Acyl-sn-glycero-3-phosphoglycerol (n-C16:1) + H+ + Hexadecenoate (n-C16:1) | periplasm | - | WP_079215726.1 | -
LPLIPAL1G161pp: Lysophospholipase L1 (2-acylglycerophosphoglycerol, n-C16:1) (periplasm) | 1-Acyl-sn-glycero-3-phosphoglycerol (n-C16:1) + H2O => Glycerophosphoglycerol + H+ + Hexadecenoate (n-C16:1) | periplasm | - | WP_276329104.1 | -
CLPNS180pp: Cardiolipin synthase (periplasmic, n-C18:0) | 2 Phosphatidylglycerol (dioctadecanoyl, n-C18:0) <=> Cardiolipin (tetraoctadecanoyl, n-C18:0) + Glycerol | periplasm | - | WP_079216183.1 or WP_079216281.1 or WP_079217204.1 | -
CLPNH180pp: Cardiolipin hydrolase (periplasm, n-C18:0) | Cardiolipin (tetraoctadecanoyl, n-C18:0) + H2O => H+ + 1,2-dioctadecanoyl-sn-glycerol 3-phosphate + Phosphatidylglycerol (dioctadecanoyl, n-C18:0) | periplasm | - | - | -
PAPA180pp: Phosphatidate phosphatase (periplasmic, n-C18:0) | H2O + 1,2-dioctadecanoyl-sn-glycerol 3-phosphate => 1,2-Diacyl-sn-glycerol (dioctadecanoyl, n-C18:0) + Phosphate | periplasm | - | - | -
PLIPA1G180pp: Phospholipase A1 (phosphatidylglycerol, n-C18:0) (periplasm) | H2O + Phosphatidylglycerol (dioctadecanoyl, n-C18:0) => 2-Acyl-sn-glycero-3-phosphoglycerol (n-C18:0) + H+ + Octadecanoate (n-C18:0) | periplasm | - | WP_079215726.1 | -
CLPNS181pp: Cardiolipin synthase (periplasmic, n-C18:1) | 2 Phosphatidylglycerol (dioctadec-11-enoyl, n-C18:1) <=> Cardiolipin (tetraoctadec-11-enoyl, n-C18:1) + Glycerol | periplasm | - | WP_079216183.1 or WP_079216281.1 or WP_079217204.1 | -
CLPNH181pp: Cardiolipin hydrolase (periplasm, n-C18:1) | Cardiolipin (tetraoctadec-11-enoyl, n-C18:1) + H2O => H+ + 1,2-dioctadec-11-enoyl-sn-glycerol 3-phosphate + Phosphatidylglycerol (dioctadec-11-enoyl, n-C18:1) | periplasm | - | - | -
PLIPA1A181pp: Phospholipase A1 (phosphatidate, n-C18:1) (periplasm) | H2O + 1,2-dioctadec-11-enoyl-sn-glycerol 3-phosphate => 2-octadec-11-enoyl-sn-glycerol 3-phosphate + Octadecenoate (n-C18:1) | periplasm | - | WP_079215726.1 | -
PLIPA2A181pp: Phospholipase A2 (phosphatidate, n-C18:1) (periplasm) | H2O + 1,2-dioctadec-11-enoyl-sn-glycerol 3-phosphate => 1-octadec-11-enoyl-sn-glycerol 3-phosphate + H+ + Octadecenoate (n-C18:1) | periplasm | - | WP_079215726.1 | -
LPLIPAL1A181pp: Lysophospholipase L1 (2-acylglycerophosphotidate, n-C18:1) (periplasm) | 1-octadec-11-enoyl-sn-glycerol 3-phosphate + H2O => Glycerol 3-phosphate + H+ + Octadecenoate (n-C18:1) | periplasm | - | - | -
PLIPA1G181pp: Phospholipase A1 (phosphatidylglycerol, n-C18:1) (periplasm) | H2O + Phosphatidylglycerol (dioctadec-11-enoyl, n-C18:1) => 2-Acyl-sn-glycero-3-phosphoglycerol (n-C18:1) + H+ + Octadecenoate (n-C18:1) | periplasm | - | WP_079215726.1 | -
PLIPA2G181pp: Phospholipase A2 (phosphatidylglycerol, n-C18:1) (periplasm) | H2O + Phosphatidylglycerol (dioctadec-11-enoyl, n-C18:1) => 1-Acyl-sn-glycero-3-phosphoglycerol (n-C18:1) + H+ + Octadecenoate (n-C18:1) | periplasm | - | WP_079215726.1 | -
LPLIPAL1G181d11pp: Lysophospholipase L1  2 acylglycerophosphoglycerol  n C181   periplasm | 1-Acyl-sn-glycero-3-phosphoglycerol (n-C18:1) + H2O => Glycerophosphoglycerol + H+ + Vaccenic acid | periplasm | - | WP_276329104.1 | -
PGPP140pp: Phosphatidylglycerol phosphate phosphatase (periplasm, n-C14:0) | H2O + Phosphatidylglycerophosphate (ditetradecanoyl, n-C14:0) => Phosphatidylglycerol (ditetradecanoyl, n-C14:0) + Phosphate | periplasm | - | WP_420809754.1 | -
PGPP141pp: Phosphatidylglycerol phosphate phosphatase (periplasm, n-C14:1) | H2O + Phosphatidylglycerophosphate (ditetradec-7-enoyl, n-C14:1) => Phosphatidylglycerol (ditetradec-7-enoyl, n-C14:1) + Phosphate | periplasm | - | WP_420809754.1 | -
PGPP160pp: Phosphatidylglycerol phosphate phosphatase (periplasm, n-C16:0) | H2O + Phosphatidylglycerophosphate (dihexadecanoyl, n-C16:0) => Phosphatidylglycerol (dihexadecanoyl, n-C16:0) + Phosphate | periplasm | 3.1.3.27 | WP_420809754.1 | -
PLIPA1G160pp: Phospholipase A1 (phosphatidylglycerol, n-C16:0) (periplasm) | H2O + Phosphatidylglycerol (dihexadecanoyl, n-C16:0) => 2-Acyl-sn-glycero-3-phosphoglycerol (n-C16:0) + H+ + Hexadecanoate (n-C16:0) | periplasm | - | WP_079215726.1 | -
PLIPA2G160pp: Phospholipase A2 (phosphatidylglycerol, n-C16:0) (periplasm) | H2O + Phosphatidylglycerol (dihexadecanoyl, n-C16:0) => 1-Acyl-sn-glycero-3-phosphoglycerol (n-C16:0) + H+ + Hexadecanoate (n-C16:0) | periplasm | - | WP_079215726.1 | -
LPLIPAL1G160pp: Lysophospholipase L1 (2-acylglycerophosphoglycerol, n-C16:0) (periplasm) | 1-Acyl-sn-glycero-3-phosphoglycerol (n-C16:0) + H2O => Glycerophosphoglycerol + H+ + Hexadecanoate (n-C16:0) | periplasm | - | WP_276329104.1 | -
PGPP161pp: Phosphatidylglycerol phosphate phosphatase (periplasm, n-C16:1) | H2O + Phosphatidylglycerophosphate (dihexadec-9-enoyl, n-C16:1) => Phosphatidylglycerol (dihexadec-9-enoyl, n-C16:1) + Phosphate | periplasm | 3.1.3.27 | WP_420809754.1 | -
PGPP180pp: Phosphatidylglycerol phosphate phosphatase (periplasm, n-C18:0) | H2O + Phosphatidylglycerophosphate (dioctadecanoyl, n-C18:0) => Phosphatidylglycerol (dioctadecanoyl, n-C18:0) + Phosphate | periplasm | 3.1.3.27 | WP_420809754.1 | -
PGPP181pp: Phosphatidylglycerol phosphate phosphatase (periplasm, n-C18:1) | H2O + Phosphatidylglycerophosphate (dioctadec-11-enoyl, n-C18:1) => Phosphatidylglycerol (dioctadec-11-enoyl, n-C18:1) + Phosphate | periplasm | 3.1.3.27 | WP_420809754.1 | -
PLIPA1A160pp: Phospholipase A1 (phosphatidate, n-C16:0) (periplasm) | H2O + 1,2-dihexadecanoyl-sn-glycerol 3-phosphate => 2-hexadecanoyl-sn-glycerol 3-phosphate + Hexadecanoate (n-C16:0) | periplasm | 3.1.1.32 | WP_079215726.1 | -
PLIPA1E120pp: Phospholipase A1 (phosphatidylethanolamine, n-C12:0) (periplasm) | H2O + Phosphatidylethanolamine (didodecanoyl, n-C12:0) => 2-Acyl-sn-glycero-3-phosphoethanolamine (n-C12:0) + Dodecanoate (n-C12:0) + H+ | periplasm | - | WP_079215726.1 | -
PLIPA1E140pp: Phospholipase A1 (phosphatidylethanolamine, n-C14:0) (periplasm) | H2O + Phosphatidylethanolamine (ditetradecanoyl, n-C14:0) => 2-Acyl-sn-glycero-3-phosphoethanolamine (n-C14:0) + H+ + Tetradecanoate (n-C14:0) | periplasm | - | WP_079215726.1 | -
PLIPA1E141pp: Phospholipase A1 (phosphatidylethanolamine, n-C14:1) (periplasm) | H2O + Phosphatidylethanolamine (ditetradec-7-enoyl, n-C14:1) => 2-Acyl-sn-glycero-3-phosphoethanolamine (n-C14:1) + H+ + Tetradecenoate (n-C14:1) | periplasm | - | WP_079215726.1 | -
PLIPA1E160pp: Phospholipase A1 (phosphatidylethanolamine, n-C16:0) (periplasm) | H2O + Phosphatidylethanolamine (dihexadecanoyl, n-C16:0) => 2-Acyl-sn-glycero-3-phosphoethanolamine (n-C16:0) + H+ + Hexadecanoate (n-C16:0) | periplasm | 3.1.1.32 | WP_079215726.1 | -
PLIPA1E161pp: Phospholipase A1 (phosphatidylethanolamine, n-C16:1) (periplasm) | H2O + Phosphatidylethanolamine (dihexadec-9enoyl, n-C16:1) => 2-Acyl-sn-glycero-3-phosphoethanolamine (n-C16:1) + H+ + Hexadecenoate (n-C16:1) | periplasm | - | WP_079215726.1 | -
PLIPA1E180pp: Phospholipase A1 (phosphatidylethanolamine, n-C18:0) (periplasm) | H2O + Phosphatidylethanolamine (dioctadecanoyl, n-C18:0) => 2-Acyl-sn-glycero-3-phosphoethanolamine (n-C18:0) + H+ + Octadecanoate (n-C18:0) | periplasm | 3.1.1.32 | WP_079215726.1 | -
PLIPA1E181pp: Phospholipase A1 (phosphatidylethanolamine, n-C18:1) (periplasm) | H2O + Phosphatidylethanolamine (dioctadec-11-enoyl, n-C18:1) => 2-Acyl-sn-glycero-3-phosphoethanolamine (n-C18:1) + H+ + Octadecenoate (n-C18:1) | periplasm | - | WP_079215726.1 | -
PLIPA2E160pp: Phospholipase A2 (phosphatidylethanolamine, n-C16:0) (periplasm) | H2O + Phosphatidylethanolamine (dihexadecanoyl, n-C16:0) => 1-Acyl-sn-glycero-3-phosphoethanolamine (n-C16:0) + H+ + Hexadecanoate (n-C16:0) | periplasm | - | WP_079215726.1 | -
LPLIPAL1E160pp: Lysophospholipase L1 (2-acylglycerophosphoethanolamine, n-C16:0) (periplasm) | 1-Acyl-sn-glycero-3-phosphoethanolamine (n-C16:0) + H2O => Sn-Glycero-3-phosphoethanolamine + H+ + Hexadecanoate (n-C16:0) | periplasm | - | WP_276329104.1 | -
PLIPA2E161pp: Phospholipase A2 (phosphatidylethanolamine, n-C16:1) (periplasm) | H2O + Phosphatidylethanolamine (dihexadec-9enoyl, n-C16:1) => 1-Acyl-sn-glycero-3-phosphoethanolamine (n-C16:1) + H+ + Hexadecenoate (n-C16:1) | periplasm | - | WP_079215726.1 | -
LPLIPAL1E161pp: Lysophospholipase L1 (2-acylglycerophosphoethanolamine, n-C16:1) (periplasm) | 1-Acyl-sn-glycero-3-phosphoethanolamine (n-C16:1) + H2O => Sn-Glycero-3-phosphoethanolamine + H+ + Hexadecenoate (n-C16:1) | periplasm | - | WP_276329104.1 | -
PLIPA2E181pp: Phospholipase A2 (phosphatidylethanolamine, n-C18:1) (periplasm) | H2O + Phosphatidylethanolamine (dioctadec-11-enoyl, n-C18:1) => 1-Acyl-sn-glycero-3-phosphoethanolamine (n-C18:1) + H+ + Octadecenoate (n-C18:1) | periplasm | - | WP_079215726.1 | -
LPLIPAL1E181d11pp: Lysophospholipase L1  2 acylglycerophosphoethanolamine  n C181   periplasm | 1-Acyl-sn-glycero-3-phosphoethanolamine (n-C18:1) + H2O => Sn-Glycero-3-phosphoethanolamine + H+ + Vaccenic acid | periplasm | - | WP_276329104.1 | -

Genes: WP_079215716.1, WP_006463505.1, WP_079215350.1, WP_079216790.1, WP_079219203.1, WP_079216647.1, WP_237772379.1, WP_079216183.1, WP_079216281.1, WP_079217204.1, WP_079214813.1, WP_079215126.1, WP_079217244.1, WP_079214737.1, WP_079216598.1, WP_079216249.1, WP_079218555.1, WP_276329104.1, WP_079214204.1, WP_420809754.1, WP_079215331.1, WP_079215726.1, WP_079214370.1, WP_079214371.1